One subsystem of Path2Models BMID000000142655, a genome-scale metabolic model of Bacillus amyloliquefaciens subsp. plantarum YAU B9601-Y2: 1 reaction and 1 gene.
The model assigns no subsystems; reactions are grouped by the KEGG pathway of their KEGG reaction, so a group may be only a fragment of its pathway. Arrows are two-way because the pipeline did not curate directions.

reaction | equation | compartment | EC | gene rule | PMID
ATP:D-glucose 6-phosphotransferase | H(+) + beta-D-glucose 6-phosphate(2-) + ADP <=> ATP + D-glucopyranose | intracellular | 2.7.1.1, 2.7.1.2 | BANAU_2469 | -

Subsystem: Butirosin and neomycin biosynthesis